filtered-Reactions.tbl (DriesClose/Validation-PaRMMoSaHN): ethanolamine utilization
Organism: an organism or community that the file does not name
18 reactions and 6 genes.

reaction | equation | compartment | EC | gene rule | PMID
ATP:acetate phosphotransferase | ATP + Acetate <=> ADP + Acetylphosphate | cytosol | 2.7.2.1 | EGBHEG_19490 | -
Ethanol:NAD+ oxidoreductase | NAD + Ethanol <=> H+ + NADH + Acetaldehyde | cytosol | 1.1.1.1 | EGBHEG_22150 or EGBHEG_23635 | -
Glycerol:NAD+ oxidoreductase | NAD + Glycerol <=> H+ + NADH + D-Glyceraldehyde | cytosol | 1.1.1.1 | EGBHEG_13255 or EGBHEG_22150 or EGBHEG_23635 | -
Retinol:NAD+ oxidoreductase | NAD + Retinol <=> H+ + NADH + Retinal | cytosol | 1.1.1.1 | EGBHEG_22150 or EGBHEG_23635 | -
Propane-1,3-diol:NAD+ 1-oxidoreductase | H+ + NADH + Propanal <=> NAD + Optal | cytosol | 1.1.1.1 | EGBHEG_00960 or EGBHEG_12345 or EGBHEG_22150 or EGBHEG_23635 | -
Phenylethylalcohol:NAD+ oxidoreductase | NAD + 2-phenylethanol <=> H+ + NADH + alpha-Tolualdehyde | cytosol | 1.1.1.1 | EGBHEG_22150 or EGBHEG_23635 | -
4-Hydroxyphenylethanol:NAD+ oxidoreductase | NAD + Tyrosol <=> H+ + NADH + 4-Hydroxyphenylacetaldehyde | cytosol | 1.1.1.1 | EGBHEG_22150 or EGBHEG_23635 | -
rxn03282 | NAD + 5beta-Cholestane-3alpha,7alpha,26-triol <=> H+ + NADH + 3alpha,7alpha-Dihydroxy-5beta-cholestan-26-al | cytosol | 1.1.1.1 | EGBHEG_22150 or EGBHEG_23635 | -
3,4-Dihydroxyphenylethyleneglycol:NAD+ oxidoreductase | NAD + 3,4-Dihydroxyphenylethyleneglycol <=> H+ + NADH + 3,4-Dihydroxymandelaldehyde | cytosol | 1.1.1.1 | EGBHEG_22150 or EGBHEG_23635 | -
3-Methylbutanol:NAD(P) oxidoreductase | NAD + Isoamyl alcohol <=> H+ + NADH + 3-Methylbutanal | cytosol | 1.1.1.1 | EGBHEG_22150 or EGBHEG_23635 | -
1-hydroxymethylnaphthalene:NAD+ oxidoreductase | NAD + 1-Naphthalenemethanol <=> H+ + NADH + 1-Naphthaldehyde | cytosol | 1.1.1.1 | EGBHEG_22150 or EGBHEG_23635 | -
(2-naphthyl)methanol:NAD+ oxidoreductase | NAD + (2-Naphthyl)methanol <=> H+ + NADH + 2-Naphthaldehyde | cytosol | 1.1.1.1 | EGBHEG_22150 or EGBHEG_23635 | -
Trichloroethanol:NAD+ oxidoreductase | H+ + NADH + Chloral hydrate => H2O + NAD + Trichloroethanol | cytosol | 1.1.1.1 | EGBHEG_22150 or EGBHEG_23635 | -
alcophosphamide:NAD+ oxidoreductase | H+ + NADH + Aldophosphamide <=> NAD + Alcophosphamide | cytosol | 1.1.1.1 | EGBHEG_22150 or EGBHEG_23635 | -
2-phenyl-1,3-propanediol monocarbamate:NAD+ oxidoreductase | NAD + 2-Phenyl-1,3-propanediol monocarbamate <=> H+ + NADH + 3-Carbamoyl-2-phenylpropionaldehyde | cytosol | 1.1.1.1 | EGBHEG_22150 or EGBHEG_23635 | -
4-hydroxy-5-phenyltetrahydro-1,3-oxazin-2-one:NAD+ oxidoreductase | NAD + 4-Hydroxy-5-phenyltetrahydro-1,3-oxazin-2-one <=> H+ + NADH + 5-Phenyl-1,3-oxazinane-2,4-dione | cytosol | 1.1.1.1 | EGBHEG_22150 or EGBHEG_23635 | -
trans-3-Chloro-2-propene-1-ol:NAD+ oxidoreductase | NAD + trans-3-Chloro-2-propene-1-ol <=> H+ + NADH + 3-Chloroallyl aldehyde | cytosol | 1.1.1.1 | EGBHEG_22150 or EGBHEG_23635 | -
cis-3-Chloro-2-propene-1-ol:NAD+ oxidoreductase | NAD + cis-3-Chloro-2-propene-1-ol <=> H+ + NADH + cis-3-Chloroallyl aldehyde | cytosol | 1.1.1.1 | EGBHEG_22150 or EGBHEG_23635 | -